One subsystem of The Consensus Genome-Scale Metabolic Model of Yeast (hongzhonglu/digital_cell_course), a genome-scale metabolic model of Saccharomyces cerevisiae S288C: 13 reactions and 12 genes.

1. aldehyde dehydrogenase (indole-3-acetaldehyde, NAD), EC 1.2.1.5
   H2O + indol-3-ylacetaldehyde + NAD => 2 H+ + indole-3-acetate + NADH  (mitochondrion)
   Genes: ALD4

2. aldehyde dehydrogenase (indole-3-acetaldehyde, NADP), EC 1.2.1.5
   H2O + indol-3-ylacetaldehyde + NADP(+) => 2 H+ + indole-3-acetate + NADPH  (mitochondrion)
   Genes: ALD5 or ALD4
   Evidence: PMID 9675847

3. indole-3-pyruvate decarboxylase, EC 4.1.1.-, 4.1.1.1, 4.1.1.43, 4.1.1.74
   H+ + indole-3-pyruvate => CO2 + indol-3-ylacetaldehyde  (cytoplasm)
   Genes: PDC6 or PDC1 or PDC5
   Evidence: PMID 12902239

4. aldehyde dehydrogenase (indole-3-acetaldehyde, NADP), EC 1.2.1.4
   H2O + indol-3-ylacetaldehyde + NADP(+) => 2 H+ + indole-3-acetate + NADPH  (cytoplasm)
   Genes: ALD6

5. L-tryptophan:oxygen 2,3-oxidoreductase (decyclizing), EC 1.13.11.52
   L-tryptophan + oxygen => N-formyl-L-kynurenine  (cytoplasm)
   Genes: BNA2
   Evidence: PMID 12062417

6. N-formyl-L-kynurenine amidohydrolase, EC 3.5.1.9
   H2O + N-formyl-L-kynurenine => formate + H+ + L-kynurenine  (cytoplasm)
   Genes: BNA7
   Evidence: PMID 18205391

7. kynureninase, EC 3.7.1.3
   H2O + L-kynurenine => anthranilate + H+ + L-alanine  (cytoplasm)
   Genes: BNA5
   Evidence: PMID 12062417

8. kynurenine 3-monooxygenase, EC 1.14.13.9
   H+ + L-kynurenine + NADPH + oxygen => 3-hydroxy-L-kynurenine + H2O + NADP(+)  (cytoplasm)
   Genes: BNA4
   Evidence: PMID 12062417

9. 3-hydroxy-L-kynurenine hydrolase, EC 3.7.1.3
   3-hydroxy-L-kynurenine + H2O => 3-hydroxyanthranilate + H+ + L-alanine  (cytoplasm)
   Genes: BNA5
   Note: model.S(601,40) curated (PR #222)

10. 3-hydroxyanthranilate 3,4-dioxygenase, EC 1.13.11.6
   3-hydroxyanthranilate + oxygen => 2-amino-3-carboxymuconate-6-semialdehyde  (cytoplasm)
   Genes: BNA1
   Evidence: PMID 9539135
   Note: KEGG ID curated (PR #220) | model.S(601,42) curated (PR #222)

11. spontaneous 2-amino-3-carboxymuconate-6-semialdehyde to quinolinate
   2-amino-3-carboxymuconate-6-semialdehyde => H+ + H2O + quinolinate  (cytoplasm)
   Evidence: PMID 18205391
   Note: model.S(601,849) curated (PR #222)

12. spontaneous kynurenic acid to quinaldic acid
   2 H+ + NADPH + kynurenic acid => H2O + NADP(+) + quinaldic acid  (cytoplasm)
   Evidence: PMID 18205391
   Note: MetaNetX ID curated (PR #220) | KEGG ID curated (PR #220) | model.S(951,848) curated (PR #222) | model.S(955,848) curated (PR #222) | model.S(610,848) curated (PR #222) | model.S(601,848) curated (PR #222)

13. Indole-3-acetamide amidohydrolase, EC 3.5.1.4
   H2O + (Indol-3-yl)acetamide => ammonium + indole-3-acetate  (cytoplasm)
   Genes: AMD2
   Note: added after new annotation (PR #142) | rxnDirection curated (PR #227)

Subsystem: Tryptophan metabolism